One subsystem of 1311.983 (emmamglass/PATHGENN), a genome-scale metabolic model of Streptococcus agalactiae: 16 reactions and 24 genes.
The model file names no subsystems; reactions are grouped by the subsystem or pathway that their identifiers have in BiGG, VMH, KEGG or MetaCyc, so a group may be only a fragment of its pathway.
The model names genes by KEGG entries, such as vao:FA707_01720. These are probably homologs, not this organism's own genes.

reaction | equation | compartment | EC | gene rule | PMID
UDPglucose:alpha-D-galactose-1-phosphate uridylyltransferase | UDP-glucose + D-Galactose 1-phosphate <=> UDP-galactose + Glucose-1-phosphate | cytosol | 2.7.7.12 | vao:FA707_01720 or tme:Tmel_0076 | -
4-epimerase | UDP-glucose <=> UDP-galactose | cytosol | 5.1.3.2 | erf:FIU90_05980 or sak:SAK_1882 | -
Protein-N(pai)-phosphohistidine:N-Acetyl-D-galactosamine N(pai)-phosphotransferase | N-Acetyl-beta-D-galactosamine + Protein N-pros-phosphohistidine <=> N-Acetyl-D-galactosamine 6-phosphate + Protein histidine | cytosol | 2.7.1.69 | sag:SAG1900 or sagt:GBSCOH1_1692 or sag:SAG1899 or sag:SAG1902 | -
Protein-N(pai)-phosphohistidine:sugar N(pai)-phosphotransferase | beta-Lactose + Protein N-pros-phosphohistidine <=> Lactose-6-phosphate + Protein histidine | cytosol | 2.7.1.69 | eft:M395_00605 or scv:A4G25_04600 or sscu:CEP64_06365 | -
Protein-N(pai)-phosphohistidine:sugar N(pai)-phosphotransferase | Dulcose + Protein N-pros-phosphohistidine <=> Galactitol 1-phosphate + Protein histidine | cytosol | 2.7.1.69 | sagt:GBSCOH1_1652 or ega:AL523_07180 or olo:ADJ70_10450 or erh:ERH_0134 | -
Protein-N(Pai)-Phosphohistidine:D-Galactosamine N(Pai)-Phosphotransferase | D-Chondrosamine + Protein N-pros-phosphohistidine <=> D-Galactosamine 6-phosphate + Protein histidine | cytosol | 2.7.1.69 | sag:SAG1902 | -
Stachyose Fructohydrolase | Stachyose + H2O <=> Manninotriose + D-Fructose | cytosol | 3.2.1.26 | sagm:BSA_17490 | -
Sucrose Alpha-Glucohydrolase | H2O + Sucrose <=> D-Fructose + ALPHA-D-GLUCOSE | cytosol | 3.2.1.10, 3.2.1.20, 3.2.1.26 | sagm:BSA_17490 or cbe:Cbei_0735 | -
Raffinose Fructohydrolase | Melitose + H2O <=> Melibiose + D-Fructose | cytosol | 3.2.1.26 | sagm:BSA_17490 | -
Lactose galactohydrolase | H2O + beta-Lactose <=> beta D-Galactose + ALPHA-D-GLUCOSE | cytosol | 3.2.1.108 | pds:CAY62_04650 | -
D-Galactose 6-phosphate ketol-isomerase | 6-Phospho-D-galactose <=> D-Tagatose 6-phosphate | cytosol | 5.3.1.26 | sag:SAG1930 or sagt:GBSCOH1_1726 | -
ATP:D-tagatose-6-phosphate 1-phosphotransferase | ATP + D-Tagatose 6-phosphate <=> D-Tagatose 1,6-biphosphate + ADP + H+ | cytosol | 2.7.1.11, 2.7.1.144, 2.7.1.56 | sag:SAG1929 or sagt:GBSCOH1_1722 or sag:SAG0940 | -
D-Tagatose 1,6-Bisphosphate D-Glyceraldehyde-3-Phosphate-Lyase (Glycerone-Phosphate-Forming) | D-Tagatose 1,6-biphosphate <=> Glycerone-phosphate + Glyceraldehyde3-phosphate | cytosol | 4.1.2.40 | sag:SAG1928 | -
CTP:D-Tagatose 6-phosphate 1-phosphotransferase | CTP + D-Tagatose 6-phosphate <=> H+ + CDP + D-Tagatose 1,6-biphosphate | cytosol | 2.7.1.11 | sag:SAG0940 | -
ITP:D-Tagatose 6-phosphate 1-phosphotransferase | ITP + D-Tagatose 6-phosphate <=> H+ + IDP + D-Tagatose 1,6-biphosphate | cytosol | 2.7.1.11 | sag:SAG0940 | -
UTP:D-Tagatose 6-phosphate 1-phosphotransferase | UTP + D-Tagatose 6-phosphate <=> UDP + H+ + D-Tagatose 1,6-biphosphate | cytosol | 2.7.1.11 | sag:SAG0940 | -

Subsystem: Galactose metabolism